Cardiolipin Biosynthesis CL(i-13:0/14:0/i-18:0/19:0) (SMP0231586, PW233329)

Organism: Homo sapiens
Category: Metabolite Pathway / Metabolic

Description
Cardiolipin (CL) is an important component of the inner mitochondrial membrane where it constitutes about 20% of the total lipid composition. It is essential for the optimal function of numerous enzymes that are involved in mitochondrial energy metabolism (Wikipedia). Cardiolipin biosynthesis occurs mainly in the mitochondria, but there also exists an alternative synthesis route for CDP-diacylglycerol that takes place in the endoplasmic reticulum. This second route may supplement this pathway. All membrane-localized enzymes are coloured dark green in the image. First, dihydroxyacetone phosphate (or glycerone phosphate) from glycolysis is used by the cytosolic enzyme glycerol-3-phosphate dehydrogenase [NAD(+)] to synthesize sn-glycerol 3-phosphate. Second, the mitochondrial outer membrane enzyme glycerol-3-phosphate acyltransferase esterifies an acyl-group to the sn-1 position of sn-glycerol 3-phosphate to form 1-acyl-sn-glycerol 3-phosphate (lysophosphatidic acid or LPA). Third, the enzyme 1-acyl-sn-glycerol-3-phosphate acyltransferase converts LPA into phosphatidic acid (PA or 1,2-diacyl-sn-glycerol 3-phosphate) by esterifying an acyl-group to the sn-2 position of the glycerol backbone. PA is then transferred to the inner mitochondrial membrane to continue cardiolipin synthesis. Fourth, magnesium-dependent phosphatidate cytidylyltransferase catalyzes the conversion of PA into CDP-diacylglycerol. Fifth, CDP-diacylglycerol--glycerol-3-phosphate 3-phosphatidyltransferase synthesizes phosphatidylglycerophosphate (PGP). Sixth, phosphatidylglycerophosphatase and protein-tyrosine phosphatase dephosphorylates PGP to form phosphatidylglycerol (PG). Last, cardiolipin synthase catalyzes the synthesis of cardiolipin by transferring a phosphatidyl group from a second CDP-diacylglycerol to PG. It requires a divalent metal cation cofactor.

Reactions among these elements
1. Dihydroxyacetone phosphate + NADH => Glycerol 3-phosphate + NAD; catalyst: Glycerol-3-phosphate dehydrogenase [NAD(+)], cytoplasmic (GPD1)
2. Isotridecanoyl-CoA + Glycerol 3-phosphate => Coenzyme A + LysoPA(i-13:0/0:0); catalyst: Glycerol-3-phosphate acyltransferase (GPAM)

Proteins
Glycerol-3-phosphate dehydrogenase [NAD(+)], cytoplasmic (GPD1, P21695); 1-Acyl-sn-glycerol-3-phosphate acyltransferase epsilon (AGPAT5, Q9NUQ2); Phosphatidate cytidylyltransferase 2 (CDS2, O95674); CDP-diacylglycerol--glycerol-3-phosphate 3-phosphatidyltransferase, mitochondrial (PGS1, Q32NB8); Phosphatidylglycerophosphatase and protein-tyrosine phosphatase 1 (PTPMT1, Q8WUK0); Cardiolipin synthase (CRLS1, Q9UJA2); Glycerol-3-phosphate acyltransferase

Genes in the diagram
GPAM

Metabolites
Coenzyme A; Cytidine monophosphate; Cytidine triphosphate; Dihydroxyacetone phosphate; Glycerol 3-phosphate; Hydrogen Ion; Isotridecanoyl-CoA; LysoPA(i-13:0/0:0); NAD; NADH; PG(16:0/16:0); Phosphate; Pyrophosphate; Tetradecanoyl-CoA ; Water

References
PMID 16678169, PMID 21173190, PMID 22409430, PMID 16460752, PMID 24549054, PMID 7772607, PMID 14702039, PMID 17974005